556325.0 (lanl/friendlyNets): Methane metabolism
Organism: Neomicrococcus aestuarii
5 reactions and 3 genes.
The model file names no subsystems; reactions are grouped by the subsystem or pathway that their identifiers have in BiGG, VMH, KEGG or MetaCyc, so a group may be only a fragment of its pathway.

- Methanol + NAD → NADH + Formaldehyde + H+ in the cytosol. methanol:NAD+ oxidoreductase (EC 1.1.1.244), no gene assigned.
- GSH + Formaldehyde ⇌ S-(Hydroxymethyl)glutathione in the cytosol. S-(hydroxymethyl)glutathione synthase (EC 4.4.1.22), no gene assigned.
- D-fructose-6-phosphate + ATP → D-fructose-1,6-bisphosphate + ADP + H+ in the cytosol. ATP:D-fructose-6-phosphate 1-phosphotransferase (EC 2.7.1.11), encoded by WP_071894943.1.
- H2O + D-fructose-1,6-bisphosphate → Phosphate + D-fructose-6-phosphate in the cytosol. D-Fructose-1,6-bisphosphate 1-phosphohydrolase (EC 3.1.3.11), encoded by WP_071893987.1.
- D-fructose-1,6-bisphosphate ⇌ Glycerone-phosphate + Glyceraldehyde3-phosphate in the cytosol. D-fructose-1,6-bisphosphate D-glyceraldehyde-3-phosphate-lyase (glycerone-phosphate-forming) (EC 4.1.2.13), encoded by WP_071894285.1.

Genes: WP_071894943.1, WP_071893987.1, WP_071894285.1